ec042 (PaulineGHG/aucomana): formaldehyde oxidation VII (THF pathway)
Organism: an organism or community that the file does not name
4 reactions and 2 genes.

1. formyltetrahydrofolate deformylase (FORMYLTHFDEFORMYL-RXN)
   an N10-formyltetrahydrofolate + H2O -> a tetrahydrofolate + formate + H+  (cytosol)
   Genes: EC042_1288

2. formaldehyde thf binding (RXN-2881)
   formaldehyde + a tetrahydrofolate -> a 5,10-methylenetetrahydrofolate + H2O  (cytosol)

3. bifunctional protein FolD [includes: methylenetetrahydrofolat dehydrogenase; methenyltetrahydrofolate cyclohydrolase] (METHYLENETHFDEHYDROG-NADP-RXN)
   a 5,10-methylenetetrahydrofolate + NADP+ <-> a 5,10-methenyltetrahydrofolate + NADPH  (cytosol)
   Genes: EC042_0572

4. bifunctional protein FolD [includes: methylenetetrahydrofolat dehydrogenase; methenyltetrahydrofolate cyclohydrolase] (METHENYLTHFCYCLOHYDRO-RXN)
   a 5,10-methenyltetrahydrofolate + H2O <-> H+ + an N10-formyltetrahydrofolate  (cytosol)
   Genes: EC042_0572

Genes: EC042_1288, EC042_0572